NP_bin_56_pep (JianfengLiu1/Biohydrogen_GEMs_iMeta), a genome-scale metabolic model of an organism or community that the file does not name: subsystems with one or two reactions
The model file names no subsystems; reactions are grouped by the subsystem or pathway that their identifiers have in BiGG, VMH, KEGG or MetaCyc, so a group may be only a fragment of its pathway.

Nucleotides and nucleic acids
1. 3  nucleotidase  guanosine 3  phosphate, EC 3.1.3.6
   Guanosine 3 phosphate + H2O ⇌ Guanosine + Phosphate  (cytosol)
   Genes: NP_bin_56_GM000797
2. Phosphoribosylformylglycinamidine synthase, EC 6.3.5.3
   ATP + N2-Formyl-N1-(5-phospho-D-ribosyl)glycinamide + L-Glutamine + H2O → ADP + 2-(Formamido)-N1-(5-phospho-D-ribosyl)acetamidine + L-Glutamate + 2 H+ + Phosphate  (cytosol)
   Genes: NP_bin_56_GM001699 and NP_bin_56_GM001700

Secondary transporters
1. ABG4t2
   4-aminobenzoate-glutamate [extracellular space] + H+ [extracellular space] → 4-aminobenzoate-glutamate [cytosol] + H+ [cytosol]
2. CAt6
   Calcium [cytosol] + Sodium [extracellular space] ⇌ Calcium [extracellular space] + Sodium [cytosol]

Alternate Carbon, Butanediol Metabolism
1. Acetoin dehydrogenase
   R Acetoin + CoA + NAD+ → Acetaldehyde + Acetyl-CoA + H+ + NADH  (cytosol)
   Genes: NP_bin_56_GM000782

Nucleotides
1. ADPglucose diphosphatase, EC 3.6.1.13, 3.6.1.21, 3.6.1.9
   ADPglucose + H2O → AMP + D-Glucose 1-phosphate + 2 H+  (cytosol)
2. Sulfate adenylyltransferase, EC 2.7.7.4
   ATP + H+ + Sulfate → Adenosine 5'-phosphosulfate + Diphosphate  (cytosol)
   Genes: NP_bin_56_GM001448 or NP_bin_56_GM001449 or (NP_bin_56_GM001448 and NP_bin_56_GM001449)

Coenzymes and prosthetic groups
1. 4 amino 5 hydroxymethyl 2 methylpyrimidine synthetase
   5-amino-1-(5-phospho-D-ribosyl)imidazole + H2O → 4-Amino-5-hydroxymethyl-2-methylpyrimidine + Glycolaldehyde + 0.5 O2 + Phosphate  (cytosol)
   Genes: NP_bin_56_GM001780 or NP_bin_56_GM001827

IMP Biosynthesis
1. Phosphoribosylaminoimidazole carboxylase, EC 4.1.1.21
   5-amino-1-(5-phospho-D-ribosyl)imidazole + CO2 ⇌ 5-amino-1-(5-phospho-D-ribosyl)imidazole-4-carboxylate + H+  (cytosol)
   Genes: NP_bin_56_GM001703

Glycerolipid metabolism
1. Alcohol dehydrogenase  glycerol  NADP, EC 1.1.1.2, 1.1.1.21, 1.1.1.372, 1.1.1.72
   D-Glyceraldehyde + H+ + NADPH ⇌ Glycerol + NADP+  (cytosol)

Sulfur metabolism
1. Aminoacetaldehyde oxidation
   Aminoacetaldehyde + H2O + NAD+ ⇌ Glycine + 2 H+ + NADH  (cytosol)

Central Metabolism
1. Oxidative decarboxylation of acetolacate chemical
   (S)-2-Acetolactate + H+ + 0.5 O2 → CO2 + Diacetyl + H2O  (cytosol)
2. Pyruvate,phosphate dikinase., EC 2.7.9.1
   ATP + Phosphate + Pyruvate → AMP + H+ + Phosphoenolpyruvate + Diphosphate  (cytosol)
   Genes: NP_bin_56_GM000997

Ubiquinone and other terpenoid-quinone biosynthesis
1. AMMQLT8_2
   2-Demethylmenaquinol 8 + S-Adenosyl-L-methionine → S-Adenosyl-L-homocysteine + 3 H+ + Menaquinone 8  (cytosol)

Cofactor and Prosthetic Group Biosynthesis, Pantothenate and CoA Biosynthesis
1. ATP:pantetheine-4'-phosphate adenylyltransferase, EC 2.7.7.3
   ATP + H+ + Pantetheine 4'-phosphate → Dephospho-CoA + Diphosphate  (cytosol)

Nicotinate and nicotinamide metabolism
1. L-aspartate oxidase, EC 1.4.1.21
   L-Aspartate + NAD+ → 2 H+ + Iminoaspartate + NADH  (cytosol)
   Genes: NP_bin_56_GM001869

ROS Detoxification
1. Catalase, EC 1.11.1.21, 1.11.1.6
   2 Hydrogen peroxide → 2 H2O + O2  (cytosol)
   Genes: NP_bin_56_GM000121

Iron uptake and metabolism
1. Carboxymycobactin Fe loading reaction  spontaneous
   Carboxymycobactin T (R=8 carbon, final carbon is carboxyl group) + Iron (Fe3+) → Iron(III) chelated carboxymycobactin T (R=8 carbon, final carbon is carboxyl group)  (extracellular space)
   Genes: none (spontaneous)
2. Mycobactin Fe loading reaction  spontaneous
   Iron (Fe3+) + Mycobactin T → Iron III chelated mycobactin T  (extracellular space)
   Genes: none (spontaneous)

Membrane bioenergetics
1. Menaquinol oxidase  71 protons
   2 H+ [cytosol] + Menaquinol 7 [cytosol] + 0.5 O2 [cytosol] → H2O [cytosol] + 2 H+ [extracellular space] + Menaquinone 7 [cytosol]
   Genes: NP_bin_56_GM000250
2. Nitrate reductase
   2 H+ [cytosol] + Menaquinol 7 [cytosol] + Nitrate [cytosol] → H2O [cytosol] + 2 H+ [extracellular space] + Menaquinone 7 [cytosol] + Nitrite [cytosol]
   Genes: NP_bin_56_GM001368

Alternate Carbon and Nitrogen source, D Amino acids Metabolism
1. D Amino acid dehydrogenase  D met
   FAD + H2O + D-Methionine → 2-keto-4-methylthiobutyrate + FADH2 + Ammonium  (cytosol)

Energy Metabolism
1. Menaquinone:FAD oxidoreductase
   FADH2 + Menaquinone 8 → FAD + Menaquinol 8  (cytosol)
   Genes: NP_bin_56_GM000124 or (NP_bin_56_GM000124 and NP_bin_56_GM001339)

Oxidoreduction of electron transfer metabolites
1. FNRR3
   Oxidized ferredoxin + Hydrogen → Reduced ferredoxin + 2 H+  (cytosol)
   Genes: NP_bin_56_GM001284
2. NADH dehydrogenase (ubiquinone-8 & 3.5 protons), EC 1.6.5.3
   4.5 H+ [cytosol] + NADH [cytosol] + Ubiquinone-8 [cytosol] → 3.5 H+ [extracellular space] + NAD+ [cytosol] + Ubiquinol-8 [cytosol]
   Genes: NP_bin_56_GM000564 and NP_bin_56_GM001016 and NP_bin_56_GM001485

Glycine, serine and threonine metabolism
1. Glycine-cleavage complex, EC 1.4.4.2
   Glycine + H+ + Lipoylprotein S2X → S Aminomethyldihydrolipoylprotein CH6NS2X + CO2  (cytosol)
   Genes: NP_bin_56_GM000748 or (NP_bin_56_GM000748 and NP_bin_56_GM001571)
2. 2-Oxobutanoate dehydrogenase, cytosolic
   2-Oxobutanoate + CoA + NAD+ → CO2 + NADH + Propanoyl-CoA  (cytosol)
   Genes: NP_bin_56_GM001017

Glyoxylate Metabolism
1. Glycerate kinase, EC 2.7.1.31
   ATP + (R)-Glycerate → 3-Phospho-D-glycerate + ADP + H+  (cytosol)

Riboflavin metabolism
1. GTP cyclohydrolase II
   GTP + 3 H2O → 2 5 Diamino 6 hydroxy 4 5 phosphoribosylamino pyrimidine + Formate + 2 H+ + Diphosphate  (cytosol)
   Genes: NP_bin_56_GM000392

Transport of unknown mechanism
1. IBUTt
   Isobutyric acid [cytosol] → Isobutyric acid [extracellular space]
2. Succinate transport via diffusion
   Succinate [extracellular space] ⇌ Succinate [cytosol]

Citrate cycle (TCA cycle)
1. Isocitrate dehydrogenase (NAD), EC 1.1.1.286, 1.1.1.41
   Isocitrate + NAD+ ⇌ 2-Oxoglutarate + CO2 + NADH  (cytosol)
   Genes: NP_bin_56_GM000201

Inorganic polyphosphates metabolism
1. Inorganic diphosphatase
   H2O + Diphosphate → 2 Phosphate + H+  (cytosol)

Transport, solvent extrusion
1. Indole transport out via proton antiport  cytosolexternal
   H+ [periplasm] + Indole [cytosol] → H+ [cytosol] + Indole [extracellular space]
   Genes: NP_bin_56_GM001385 or (NP_bin_56_GM001708 and NP_bin_56_GM001709)
2. Indole transport out via proton antiport  periplasmexternal
   H+ [periplasm] + Indole [periplasm] → H+ [cytosol] + Indole [extracellular space]
   Genes: NP_bin_56_GM001385 or (NP_bin_56_GM001708 and NP_bin_56_GM001709)

Amino acid metabolism: Valine, Leucine and Isoleucine biosynthesis
1. Ketol-acid reductoisomerase
   (S)-2-Aceto-2-hydroxybutanoate → (R)-3-Hydroxy-3-methyl-2-oxopentanoate  (cytosol)
   Genes: NP_bin_56_GM001053
2. Ketol-acid reductoisomerase, (R)-2,3-Dihydroxy-3-methylpentanoate forming
   (R)-3-Hydroxy-3-methyl-2-oxopentanoate + H+ + NADPH → (R)-2,3-Dihydroxy-3-methylpentanoate + NADP+  (cytosol)
   Genes: NP_bin_56_GM001053

Fatty acid synthesis
1. B-ketoacyl synthetase (octadecanoate), EC 2.3.1.41
   Acetyl-CoA + 23 H+ + 8 Malonyl CoA + 16 NADPH → 8 CO2 + 9 CoA + 7 H2O + 16 NADP+ + Octadecanoate (n-C18:0)  (cytosol)
   Genes: (NP_bin_56_GM001649 and NP_bin_56_GM001651 and NP_bin_56_GM001653) or (NP_bin_56_GM000274 and NP_bin_56_GM001649 and NP_bin_56_GM001651 and NP_bin_56_GM001653)
2. B-ketoacyl synthetase (n-C16:1)
   Acetyl-CoA + 19 H+ + 7 Malonyl CoA + 13 NADPH → 7 CO2 + 8 CoA + 6 H2O + Hexadecenoate (n-C16:1) + 13 NADP+  (cytosol)
   Genes: (NP_bin_56_GM001649 and NP_bin_56_GM001651 and NP_bin_56_GM001653) or (NP_bin_56_GM000274 and NP_bin_56_GM001649 and NP_bin_56_GM001651 and NP_bin_56_GM001653)

Fatty acid elongation
1. B-ketoacyl synthetase (palmitate, n-C16:0), EC 2.3.1.41, 2.3.1.85
   Acetyl-CoA + 20 H+ + 7 Malonyl CoA + 14 NADPH → 7 CO2 + 8 CoA + 6 H2O + Hexadecanoate (n-C16:0) + 14 NADP+  (cytosol)
   Genes: NP_bin_56_GM001653 or (NP_bin_56_GM001649 and NP_bin_56_GM001651 and NP_bin_56_GM001653) or (NP_bin_56_GM000274 and NP_bin_56_GM001649 and NP_bin_56_GM001651 and NP_bin_56_GM001653)

Alternate Carbon
1. Manose epimerase
   D-Mannose ⇌ D-Glucose  (cytosol)

Terpenoid backbone biosynthesis
1. MECDPDH4E
   2-C-methyl-D-erythritol 2,4-cyclodiphosphate + Reduced ferredoxin + H+ ⇌ Oxidized ferredoxin + 1-hydroxy-2-methyl-2-(E)-butenyl 4-diphosphate + H2O  (cytosol)
   Genes: NP_bin_56_GM001625

Cofactor and Prosthetic Group Biosynthesis, Terpenoid backbone biosynthesis
1. 2-C-methyl-D-erythritol 4-phosphate cytidylyltransferase
   2-C-methyl-D-erythritol 4-phosphate + CTP + H+ → 4-(cytidine 5'-diphospho)-2-C-methyl-D-erythritol + Diphosphate  (cytosol)

NAD Metabolism
1. Nicotinate-mononucleotide adenylyltransferase, EC 6.3.5.1
   ATP + Deamino-NAD+ + L-Glutamine + H2O → AMP + L-Glutamate + H+ + NAD+ + Diphosphate  (cytosol)
   Genes: NP_bin_56_GM000229

ATP-driven transport
1. NAabc
   ATP [cytosol] + H2O [cytosol] + Sodium [extracellular space] → ADP [cytosol] + H+ [cytosol] + Sodium [cytosol] + Phosphate [cytosol]
   Genes: NP_bin_56_GM001815
2. NO3abc
   ATP [cytosol] + H2O [cytosol] + Nitrate [extracellular space] → ADP [cytosol] + H+ [cytosol] + Nitrate [cytosol] + Phosphate [cytosol]
   Genes: NP_bin_56_GM001885

Other
1. Ammomnium proton dissociation
   H+ + Ammonia ⇌ Ammonium  (cytosol)
   Genes: none (spontaneous)

Biomass and maintenance functions
1. Nucleoside-triphosphatase (ATP), EC 3.6.1.15, 3.6.1.3, 3.6.1.5, 3.6.1.8, 3.6.3.1, 3.6.3.10, 3.6.3.11, 3.6.3.12, 3.6.3.14, 3.6.3.15, 3.6.3.16, 3.6.3.17, 3.6.3.18, 3.6.3.19, 3.6.3.2, 3.6.3.20, 3.6.3.21, 3.6.3.22, 3.6.3.23, 3.6.3.24, 3.6.3.25, 3.6.3.26, 3.6.3.27, 3.6.3.28, 3.6.3.29, 3.6.3.3, 3.6.3.30, 3.6.3.31, 3.6.3.32, 3.6.3.33, 3.6.3.34, 3.6.3.35, 3.6.3.36, 3.6.3.37, 3.6.3.38, 3.6.3.39, 3.6.3.4, 3.6.3.40, 3.6.3.41, 3.6.3.42, 3.6.3.43, 3.6.3.44, 3.6.3.46, 3.6.3.47, 3.6.3.48, 3.6.3.49, 3.6.3.5, 3.6.3.50, 3.6.3.51, 3.6.3.52, 3.6.3.53, 3.6.3.54, 3.6.3.6, 3.6.3.7, 3.6.3.8, 3.6.3.9, 3.6.4.1, 3.6.4.10, 3.6.4.11, 3.6.4.12, 3.6.4.13, 3.6.4.2, 3.6.4.3, 3.6.4.4, 3.6.4.5, 3.6.4.6, 3.6.4.7, 3.6.4.8, 3.6.4.9
   ATP + H2O → ADP + H+ + Phosphate  (cytosol)
   Genes: NP_bin_56_GM001116
2. ATP maintenance requirement, EC 3.6.1.15, 3.6.1.3, 3.6.1.5
   ATP + H2O → ADP + H+ + Phosphate  (cytosol)

Valine, leucine and isoleucine degradation
1. 2-oxoisovalerate dehydrogenase (acylating; 4-methyl-2-oxopentaoate), EC 1.2.1.25
   4-Methyl-2-oxopentanoate + CoA + NAD+ ⇌ CO2 + Isovaleryl-CoA + NADH  (cytosol)
   Genes: NP_bin_56_GM001017
2. 2-oxoisovalerate dehydrogenase (acylating; 3-methyl-2-oxobutanoate), EC 1.2.1.25
   3-Methyl-2-oxobutanoate + CoA + NAD+ → CO2 + Isobutyryl-CoA + NADH  (cytosol)
   Genes: NP_bin_56_GM001017

TCA cycle
1. Pyruvate carboxylase, EC 6.4.1.1
   ATP + Bicarbonate + Pyruvate → ADP + H+ + Oxaloacetate + Phosphate  (cytosol)
   Genes: NP_bin_56_GM000542

Porphyrin and chlorophyll metabolism
1. PC2DHG
   Dihydrosirohydrochlorin + NADP+ → H+ + NADPH + Sirohydrochlorin  (cytosol)

Calvin cycle/Pentose phosphate pathway
1. Phosphoketolase (fructose-6-phosphate utilizing)
   D-Fructose 6-phosphate + Phosphate → Acetyl phosphate + D-Erythrose 4-phosphate + H2O  (cytosol)
   Genes: NP_bin_56_GM000524

Anaplerotic Reactions
1. Inorganic triphosphatase, EC 3.6.1.25
   H2O + Inorganic triphosphate → H+ + Phosphate + Diphosphate  (cytosol)
2. Phosphoenolpyruvate carboxykinase, EC 4.1.1.49
   ATP + Oxaloacetate → ADP + CO2 + Phosphoenolpyruvate  (cytosol)
   Genes: NP_bin_56_GM000495

CoA Biosynthesis
1. 4'-Phosphopantothenate:L-cysteine ligase, EC 6.3.2.5
   D-4'-Phosphopantothenate + ATP + L-Cysteine → N-((R)-4-Phosphopantothenoyl)-L-cysteine + AMP + H+ + Diphosphate  (cytosol)
   Genes: NP_bin_56_GM000183

Pentose and glucuronate interconversions
1. D-ribulokinase (D-ribulose), EC 2.7.1.16, 2.7.1.47
   ATP + D-Ribulose → ADP + H+ + D-Ribulose 5-phosphate  (cytosol)
   Genes: NP_bin_56_GM001384

Carbohydrates and related molecules
1. Succinate dehydrogenase
   FADH2 [cytosol] + 2 H+ [extracellular space] + Menaquinone 7 [cytosol] → FAD [cytosol] + 2 H+ [cytosol] + Menaquinol 7 [cytosol]

Phosphate and sulfur
1. Sulfite reductase  NADPH2, EC 1.8.1.2
   3 H2O + Hydrogen sulfide + 3 NADP+ ⇌ 5 H+ + 3 NADPH + Sulfite  (cytosol)

Carbohydrate Metabolism
1. Tagatose-6-phosphate kinase
   ATP + D-Tagatose 6-phosphate → ADP + D-Tagatose 1,6-biphosphate + H+  (cytosol)
   Genes: NP_bin_56_GM001264

PEP-dependent transporter
1. TGTpts
   Phosphoenolpyruvate [cytosol] + Tagatose [extracellular space] → Pyruvate [cytosol] + D-Tagatose 6-phosphate [cytosol]

Thiamine metabolism
1. Thiamin phosphatase, EC 3.1.3.2
   H2O + Thiamin monophosphate → Phosphate + Thiamin  (cytosol)
2. Thiamine diphosphokinase, EC 2.7.6.2
   ATP + Thiamin → AMP + H+ + Thiamine diphosphate  (cytosol)
   Genes: NP_bin_56_GM000348

Tryptophan metabolism
1. Tryptophan transaminase, EC 2.6.1.27
   2-Oxoglutarate + L-Tryptophan ⇌ L-Glutamate + Indolepyruvate  (cytosol)
   Genes: NP_bin_56_GM000784

Aminosugar metabolism
1. UDP-N-acetyl-D-glucosamine 2-epimerase (Hydrolysis), EC 3.2.1.183, 5.1.3.14, 5.1.3.7
   H2O + UDP-N-acetyl-D-glucosamine ⇌ N-Acetyl-D-mannosamine + H+ + UDP  (cytosol)
   Genes: NP_bin_56_GM001024

Cell Wall/Membrane/Envelope Metabolism
1. UDP-N-acetylglucosamine diphosphorylase
   N-Acetyl-D-glucosamine 1-phosphate + UTP + H+ → Diphosphate + UDP-N-acetyl-D-glucosamine  (cytosol)
   Genes: NP_bin_56_GM001881

Heavy Metal Tolerance
1. Zinc  Zn2  transport out via proton antiport  cytosolexternal
   H+ [periplasm] + Zinc [cytosol] → H+ [cytosol] + Zinc [extracellular space]
   Genes: NP_bin_56_GM001257
2. Zinc  Zn2  transport out via proton antiport  periplasmexternal
   H+ [periplasm] + Zinc [periplasm] → H+ [cytosol] + Zinc [extracellular space]
   Genes: NP_bin_56_GM001257

Phenylalanine, tyrosine and tryptophan biosynthesis
1. Anthranilate synthase 2, EC 4.1.3.27
   Chorismate + Ammonium → Anthranilate + H2O + H+ + Pyruvate  (cytosol)

Wood Ljungadhl Pathway
1. Formate Dehydrogenase(Ferredoxin dependent)
   CO2 + Ferredoxin (reduced form 4:2) + H+ ⇌ Ferredoxin (oxidized form 4:2) + Formate  (cytosol)

Energy Production and Conversion
1. Glyceraldehyde-3-phosphate dehydrogenase
   Glyceraldehyde 3-phosphate + NAD+ + Phosphate → 3-Phospho-D-glyceroyl phosphate + NADH  (cytosol)

Cofactor and Prosthetic Group Biosynthesis, Thiamine Metabolism
1. 4 hydroxy benzyl alcohol dehydrogenase
   4-Hydroxy-benzyl alcohol + NAD+ ⇌ 4-Hydroxybenzaldehyde + H+ + NADH  (cytosol)

Pyrimidine metabolism
1. Thymidylate synthase (FAD dependent), EC 2.1.1.148
   DUMP + H+ + 5,10-Methylenetetrahydrofolate + NADPH → DTMP + NADP+ + 5,6,7,8-Tetrahydrofolate  (cytosol)